Pathway: Nitrogen metabolism - Diaphorobacter sp. MNS-0
KEGG pathway dim00910
Organism: Diaphorobacter sp. MNS-0 (Prokaryotes > Bacteria > Betaproteobacteria > Diaphorobacter)
The steps and any description are KEGG's general ones. This genome's genes are matched to them by orthology.
Only part of this genome's gene assignments is listed here.
Class: Metabolism > Energy metabolism

## Assimilatory nitrate reduction, nitrate => ammonia (module M00531, complete in this genome)
Step 1: Nitrate <=> Nitrite. Nitrite + Acceptor + H2O <=> Nitrate + Reduced acceptor (R00798, EC 1.7.99.-). Catalysed by nitrate reductase / nitrite oxidoreductase, beta subunit: narH (K2L43_02370); nitrate reductase gamma subunit: narI (K2L43_02380).
Step 2: Nitrite => Ammonia. Ammonia + 3 NAD+ + 2 H2O <=> Nitrite + 3 NADH + 3 H+ (R00787, EC 1.7.1.4). Catalysed by nitrite reductase [NAD(P)H] small subunit: nirD (K2L43_12140); nitrite reductase [NAD(P)H] large subunit: nirB (K2L43_12135). Alternatively: Ammonia + 3 NADP+ + 2 H2O <=> Nitrite + 3 NADPH + 3 H+ (R00789, EC 1.7.1.4). Catalysed by nitrite reductase [NAD(P)H] small subunit: nirD; nitrite reductase [NAD(P)H] large subunit: nirB.

## Further reactions
  Nitric oxide => Nitrous oxide. 2 Nitric oxide + 2 Ferrocytochrome c + 2 H+ <=> Nitrous oxide + 2 Ferricytochrome c + H2O (R00294, EC 1.7.2.5). Catalysed by nitric oxide reductase subunit B: K2L43_14775.
  Nitrate => Nitrite. Nitrate + Hydroquinone <=> Nitrite + Quinone + H2O (R09497, EC 1.7.5.1). Catalysed by nitrate reductase / nitrite oxidoreductase, beta subunit: narH; nitrate reductase gamma subunit: narI.
  Ammonia => L-Glutamine. ATP + L-Glutamate + Ammonia <=> ADP + Orthophosphate + L-Glutamine (R00253, EC 6.3.1.2). Catalysed by glutamine synthetase: glnA (K2L43_06100).
  L-Glutamate <=> Ammonia. L-Glutamate + NADP+ + H2O <=> 2-Oxoglutarate + Ammonia + NADPH + H+ (R00248, EC 1.4.1.4). Catalysed by glutamate dehydrogenase (NADP+): gdhA (K2L43_05030).

## Other genes on the map
  ntrB (K2L43_12100): nitrate/nitrite transport system permease protein [K15577]

## Modules complete in this genome
  Assimilatory nitrate reduction, nitrate => ammonia (M00531)
